Reactions with no subsystem in Gardnerella vaginalis
Subsystem of 2702.95 (emmamglass/bacterialvaginosis_interactions), a genome-scale metabolic model of Gardnerella vaginalis. It holds 89 reactions and 70 genes.
Identifiers like fsi:Flexsi_2012 are KEGG genes, often of other species, which seem to stand in for this genome's matching genes.

1. Pled (rxn26310_c), EC 2.7.7.65
   2 GTP <=> cdiGMP + 2 PPi + 2 H+  (cytosol)
   Genes: fsi:Flexsi_2012 or dto:TOL2_C38020 or dma:DMR_39180 or hoh:Hoch_0219 or wsu:WS0344 or mbu:Mbur_1899 or spdr:G6053_08990 or gsb:GSUB_10625 or pcay:FRD00_28285

2. Os03g0599800 protein (rxn21936_c), EC 5.4.99.30
   UDP-L-arabinofuranose <=> UDP-L-arabinose  (cytosol)
   Genes: lacy:A4V08_23345 or pdo:PSDT_0239

3. ATP:N-acetyl-D-glucosamine 1-phosphotransferase (rxn15882_c), EC 2.7.1.162
   N-Acetyl-beta-D-glucosamine + ATP <=> 2-acetamido-2-deoxy-1-O-phosphonato-alpha-D-glucopyranose + ADP + H+  (cytosol)
   Genes: hhy:Halhy_3401

4. ATP:adenylylsulfate 3'-phosphotransferase (rxn03372_c), EC 2.7.1.25
   Adenylylselenate + ATP <=> 3'-Phosphoadenylylselenate + ADP + H+  (cytosol)
   Genes: fer:FNB15_04195 or cdq:BOQ54_18705 or bra:BRADO1063 or pmob:HG718_01310 or aol:S58_11700

5. Monocarboxylic acid amide amidohydrolase (rxn06522_c), EC 3.5.1.4
   Monocarboxylic acid amide + H2O <=> Carboxylic acid + NH3  (cytosol)
   Genes: lagg:B0E33_10030 or vei:Veis_0353

6. O3-Acetyl-L-serine acetate-lyase (adding hydrogen sulfide) (rxn33241_c), EC 2.5.1.47, 2.5.1.49
   H2S2O3 + O-Acetyl-L-serine + trdrd <=> Acetate + Sulfite + L-Cysteine + H+ + trdox  (cytosol)
   Genes: bbp:BBPR_1213

7. Protein biosynthesis (protein_rxn)
   0.5 L-Alanine + 0.25 L-Arginine + 0.5 L-Asparagine + 0.5 L-Aspartate + 0.05 L-Cysteine + 0.25 L-Glutamine + 0.5 L-Glutamate + 0.5 Glycine + 0.05 L-Histidine + 0.5 L-Isoleucine + 0.5 L-Leucine + 0.5 L-Lysine + 0.25 L-Methionine + 0.5 L-Phenylalanine + 0.25 L-Proline + 0.5 L-Serine + 0.5 L-Threonine + 0.05 L-Tryptophan + 0.25 L-Tyrosine + 0.5 L-Valine + H2O + 20 ATP => Protein biosynthesis + 20 ADP + 20 Phosphate  (cytosol)

8. Biomass Reaction (biomass_GmPos)
   0.4 Protein biosynthesis + 0.15 RNA transcription + 0.05 DNA replication + 0.05 Lipid + 0.2 Cell Wall polymer + 0.2 Cofactor Pool + 20 H2O + 20 ATP => Biomass + 20 ADP + 20 Phosphate  (cytosol)

9. biotin synthase (ala-L producing) (rxn10089_c)
   L-Cysteine + Dethiobiotin => L-Alanine + 2 H+ + BIOT  (cytosol)

10. N-Acetylmuramoyl-Ala amidohydrolase (rxn02875_c), EC 3.5.1.28
   N-Acetylmuramoyl-Ala + H2O <=> N-Acetyl-D-muramoate + L-Alanine  (cytosol)
   Genes: lagl:BEN83_03485 or cth:Cthe_0605

11. aminopeptidase (ala-leu) (rxn30240_c)
   L-ala-L-leu + H2O <=> L-Alanine + L-Leucine  (cytosol)

12. aminopeptidase (ala-gln) (rxn30241_c)
   L-ala-L-gln + H2O <=> L-Alanine + L-Glutamine  (cytosol)

13. aminopeptidase (ala-his) (rxn30239_c)
   L-ala-L-his + H2O <=> L-Alanine + L-Histidine  (cytosol)

14. Histidinol dehydrogenase (rxn28381_c), EC 1.1.1.23
   H2O + 2 NAD + L-Histidinol <=> 2 NADH + 3 H+ + L-Histidine  (cytosol)
   Genes: bang:BBAG_0489

15. para-aminobenzoate synthetase component II (rxn11258_c)
   L-Glutamine + Chorismate => Pyruvate + L-Glutamate + H+ + ABEE  (cytosol)

16. (S)-2-Acetolactate pyruvate-lyase (carboxylating) (rxn34626_c), EC 2.2.1.6
   2-Hydroxyethyl-ThPP + Pyruvate <=> TPP + (2S)-2-hydroxy-2-methyl-3-oxobutanoate  (cytosol)
   Genes: btp:D805_0308 or bsca:BBSC_2168

17. (S)-2-Aceto-2-hydroxybutanoate pyruvate-lyase (carboxylating) (rxn31792_c), EC 2.2.1.6
   2-Oxobutyrate + 2-Hydroxyethyl-ThPP <=> TPP + 2-Aceto-2-hydroxybutanoate  (cytosol)
   Genes: btp:D805_0308 or bsca:BBSC_2168

18. 2-Acetolactate pyruvate-lyase (carboxylating) (rxn33391_c), EC 2.2.1.6
   Pyruvate + 2-Hydroxyethyl-ThPP <=> TPP + ALCTT  (cytosol)
   Genes: btp:D805_0308 or bsca:BBSC_2168

19. Cofactor Pool (cofactor_rxn)
   0.005 BIOT + 0.005 PAN + 0.005 Pyridoxol + 0.005 Folate + 0.005 Nicotinamide + 0.005 ABEE + 0.005 Riboflavin + 0.005 Thiamin + 0.005 Co2+ + 0.005 Mn2+ + 0.005 Mg + 0.005 Na+ + 0.005 Ca2+ + 0.005 Fe2+ + 0.005 K+ + 0.005 Cl- + 0.005 Acetyl-CoA + 0.0005 CoA + 0.0005 FAD + 0.005 NAD + 0.005 NADH + 0.005 NADP + 0.005 NADPH + 0.005 ATP + 0.005 ADP + 0.5 Phosphate + 0.005 PPi + 0.005 GTP + 0.005 GDP => Cofactor Pool  (cytosol)

20. Atp:L-Selenomethione S-Adenosyltransferase (rxn03264_c), EC 2.5.1.6
   H2O + ATP + Selenomethionine <=> Se-Adenosylselenomethionine + Phosphate + PPi + H+  (cytosol)
   Genes: btp:D805_1161

21. (FeFe)-hydrogenase (rxn35454_c), EC 1.12.7.2, 1.12.99.-
   2 Reducedferredoxin + 2 H+ <=> 2 Oxidizedferredoxin + H2  (cytosol)
   Genes: nth:Nther_0884

22. rxn41598_c, EC 1.18.6.2
   12 Reduced-ferredoxins + 40 H2O + 40 ATP + N2 <=> 12 Oxidized-ferredoxins + 40 ADP + 40 Phosphate + 2 NH3 + 26 H+ + 3 H2  (cytosol)

23. 4-amino-4-deoxy-alpha-L-arabinopyranosyl ditrans,octacis-undecaprenyl phosphate:KDO2-lipid A 4-amino-4-deoxy-alpha-L-arabinopyranosyltransferase (rxn16623_c), EC 2.4.2.43
   kdo2-lipid a + Undecaprenyl phosphate alpha-L-Ara4N <=> alpha-Kdo-(2->4)-alpha-Kdo-(2->6)-[4-P-L-Ara4N]-lipid A + (2Z,6Z,10Z,14Z,18Z,22Z,26Z,30Z,34E,38E)-3,7,11,15,19,23,27,31,35,39,43-undecamethyltetratetraconta-2,6,10,14,18,22,26,30,34,38,42-undecaen-1-yl phosphate  (cytosol)
   Genes: gog:C1280_16770

24. Undecaprenyl Phosphate-Alpha-L-Ara4N Transferase (rxn22826_c), EC 2.4.2.43
   Lipid IV(A) + Undecaprenyl phosphate alpha-L-Ara4N <=> Lipid IIA + (2Z,6Z,10Z,14Z,18Z,22Z,26Z,30Z,34E,38E)-3,7,11,15,19,23,27,31,35,39,43-undecamethyltetratetraconta-2,6,10,14,18,22,26,30,34,38,42-undecaen-1-yl phosphate  (cytosol)
   Genes: gog:C1280_16770

25. Undecaprenyl Phosphate-Alpha-L-Ara4N Transferase (rxn22827_c), EC 2.4.2.43
   kdo2-lipid iva + Undecaprenyl phosphate alpha-L-Ara4N <=> 4'-alpha-L-Ara4N-alpha-KDO-(2->4)-alpha-KDO-(2->6)-lipid IVA + (2Z,6Z,10Z,14Z,18Z,22Z,26Z,30Z,34E,38E)-3,7,11,15,19,23,27,31,35,39,43-undecamethyltetratetraconta-2,6,10,14,18,22,26,30,34,38,42-undecaen-1-yl phosphate  (cytosol)
   Genes: gog:C1280_16770

26. Dihydrolipoamide Dehydrogenase (rxn38078_c), EC 1.8.1.4
   Dihydrolipoamide + NAD <=> Lipoamide + NADH + H+  (cytosol)
   Genes: sij:SCIP_0493

27. R05617_c (rxn31476_c)
   14 Farnesylfarnesylgeraniol + 37 1-4-Dihydroxy-2-naphthoate <=> 47 2dmmq7 + 27 CO2 + 14 PPi + 135 H+  (cytosol)
   Genes: bpsc:BBPC_0404

28. Se-Adenosylselenohomocysteine hydrolase (rxn03378_c), EC 3.3.1.1
   Se-Adenosylselenohomocysteine + H2O <=> Selenohomocysteine + Adenosine  (cytosol)
   Genes: bka:AH68_02010

29. dTDPglucose 4-epimerase (rxn32605_c), EC 5.1.3.2
   dTDPglucose <=> dTDP-galactose  (cytosol)
   Genes: con:TQ29_09885 or sij:SCIP_0413 or mez:Mtc_2008

30. Melibiose Galactohydrolase (Glc-A) (rxn34775_c)
   H2O + Melibiose <=> Galactose + ALPHA-D-GLUCOSE  (cytosol)
   Genes: bpsp:AH67_00735 or sij:SCIP_0052

31. B-Galactosidase (rxn29965_c), EC 3.2.1.108, 3.2.1.23
   D-Glucose + Galactose => LACT + H2O  (cytosol)
   Genes: bde:BDP_0222 or bdn:BBDE_1563

32. 2-dehydro-L-idonate:NADP+ 5-oxidoreductase (rxn15833_c), EC 1.1.1.274
   2-Dehydro-D-galactonate + NADP <=> 2,5-diketo-D-gluconate + NADPH + H+  (cytosol)
   Genes: rho:RHOM_13715 or bast:BAST_0372 or rdn:HMPREF0733_10085

33. tRNA-guanine:queuine tRNA-ribosyltransferase (rxn06485_c), EC 2.4.2.29
   Base Q + tRNA guanine <=> tRNA queuine + Guanine  (cytosol)
   Genes: sij:SCIP_1385

34. Fructokinase (rxn33497_c), EC 2.7.1.1, 2.7.1.4
   ATP + D-Fructose <=> ADP + H+ + D-fructose-6-phosphate  (cytosol)
   Genes: btp:D805_0648

35. Aconitate Hydratase, Glyoxysome (rxn35518_c), EC 4.2.1.3
   Citrate <=> Isocitrate  (cytosol)
   Genes: sgg:SGGBAA2069_c06650

36. CTP:tRNA cytidylyltransferase (rxn16221_c), EC 2.7.7.72
   tRNA with a 3' cytidine + CTP <=> tRNA with a 3' CC + PPi + H+  (cytosol)
   Genes: chu:CHU_2535 or sper:EW093_10485

37. ATP:tRNA adenylyltransferase (rxn16223_c), EC 2.7.7.72
   tRNA with a 3' CC + ATP <=> tRNA with a 3' CCA end + PPi + H+  (cytosol)
   Genes: chu:CHU_2535 or sper:EW093_10485

38. NADH:(quinone-acceptor) oxidoreductase (rxn06429_c), EC 1.6.5.2
   Vitamin K + NADH + H+ <=> Reduced Vitamin K + NAD  (cytosol)
   Genes: rsp:RSP_3025

39. rxn03282 (rxn03282_c), EC 1.1.1.1
   5beta-Cholestane-3alpha,7alpha,26-triol + NAD <=> 3alpha,7alpha-Dihydroxy-5beta-cholestan-26-al + NADH + H+  (cytosol)
   Genes: std:SPPN_10495

40. Udp-Glucose:1,2-Diacyl-3-O-(Alpha-D-Glucopyranosyl)-Sn-Glycerol (1->2) Glucosyltransferase (rxn06869_c), EC 2.4.1.208
   1,2-Diacyl-3-O-(alpha-D-glucopyranosyl)-sn-glycerol + UDP-glucose <=> Glcalpha1->2Glcalpha1->3acyl2Gro + UDP  (cytosol)
   Genes: hbo:Hbor_29830

41. Glucose 6-Phosphate Dehydrogenase (G6P-A) (rxn35355_c), EC 1.1.1.49
   NADP + 6-O-phosphonato-alpha-D-glucopyranose <=> NADPH + H+ + 6-phospho-D-glucono-1-5-lactone  (cytosol)
   Genes: sij:SCIP_0046

42. biotin carboxylase (rxn34708_c), EC 6.3.4.14
   ATP + H2CO3 + Holo-[carboxylase] <=> Carboxybiotin-carboxyl-carrier protein + ADP + Phosphate + H+  (cytosol)
   Genes: bado:BBMN23_0282

43. phosphatidylglycerol phosphate phosphatase (n-C16:0) (rxn09104_c), EC 3.1.3.27
   Phosphatidylglycerophosphate dihexadecanoyl + H2O <=> Phosphatidylglycerol dihexadecanoyl + Phosphate + H+  (cytosol)

44. Phospholipase A1 (phosphatidylglycerol, n-C16:0) (periplasm) (rxn09140_c), EC 3.1.1.32
   H2O + Phosphatidylglycerol dihexadecanoyl <=> H+ + Palmitate + 2-Acyl-sn-glycero-3-phosphoglycerol hexadecanoyl  (cytosol)

45. Lysophospholipase L2 (2-acylglycerophosphoglycerol, n-C16:0) (rxn08848_c), EC 3.1.1.5
   2-Acyl-sn-glycero-3-phosphoglycerol hexadecanoyl + H2O <=> H+ + Palmitate + Glycerophosphoglycerol  (cytosol)

46. Oxalosuccinate Carboxy-Lyase (2-Oxoglutarate-Forming) (rxn05794_c), EC 1.1.1.42
   NADP + 2 H+ + Oxalosuccinate <=> NADPH + CO2 + 2-Oxoglutarate  (cytosol)

47. RNA transcription (rna_rxn)
   0.5 CTP + 0.5 UTP + 2 ATP + 0.5 GTP + H2O => RNA transcription + 2 ADP + 2 Phosphate + PPi  (cytosol)

48. Peptidoglycan synthesis (peptidoglycan_rxn)
   Undecaprenyl-diphospho-N-acetylmuramoyl-(N-acetylglucosamine)-L-alanyl-gamma-D-glutamyl-L-lysyl-D-alanyl-D-alanine + Undecaprenyl-diphospho-N-acetylmuramoyl--N-acetylglucosamine-L-ala-D-glu-meso-2-6-diaminopimeloyl-D-ala-D-ala + 4 ATP + H2O => generic peptidoglycan (mass) + Bactoprenyl diphosphate + 0.5 D-Alanine + 4 ADP + 4 Phosphate  (cytosol)

49. UDP-N-acetylmuramoyl-L-alanyl-D-gamma-glutamyl-meso-2,6-diaminopimelate-D-alanine L,D-carboxypeptidase (rxn09359_c)
   UDP-N-acetylmuramoyl-L-alanyl-D-gamma-glutamyl-meso-2,6-diaminopimelate-D-alanine + H2O <=> D-Alanine + UDP-N-acetylmuramoyl-L-alanyl-D-gamma-glutamyl-meso-2-6-diaminopimelate  (cytosol)

50. undecaprenyl-diphosphate synthase (rxn30323_c)
   (E,E,E,E,E,E,E,Z,Z) Decaprenyl diphosphate + Isopentenyldiphosphate <=> PPi + H+ + Bactoprenyl diphosphate  (cytosol)

51. Gram positive cell wall biosynthesis (GmPos_cellwall)
   0.05 Teichoic acid + 1.5 generic peptidoglycan (mass) => Cell Wall polymer  (cytosol)

52. diacylglycerol kinase (n-C16:0) (rxn34879_c), EC 2.7.1.107
   1,2-Diacyl-sn-glycerol dihexadecanoyl + ATP <=> 1,2-dihexadecanoyl-sn-glycerol 3-phosphate + ADP  (cytosol)

53. palmitoyl-1-acylglycerol-3-phosphate O-acyltransferase (rxn10211_c), EC 2.3.1.51
   Palmitoyl-CoA + 1-hexadecanoyl-sn-glycerol 3-phosphate <=> CoA + 1,2-dihexadecanoyl-sn-glycerol 3-phosphate  (cytosol)

54. diacylglycerol kinase (n-C14:0) (rxn08295_c), EC 2.7.1.107
   1,2-Diacyl-sn-glycerol ditetradecanoyl + ATP <=> 1,2-ditetradecanoyl-sn-glycerol 3-phosphate + ADP  (cytosol)

55. CDP-Diacylglycerol pyrophostatase (n-C14:0) (rxn08200_c), EC 3.6.1.26
   CDP-1,2-ditetradecanoylglycerol + H2O <=> CMP + H+ + 1,2-ditetradecanoyl-sn-glycerol 3-phosphate  (cytosol)

56. 1-tetradecanoyl-sn-glycerol 3-phosphate O-acyltransferase (n-C14:0) (rxn08084_c), EC 2.3.1.51
   1-tetradecanoyl-sn-glycerol 3-phosphate + H+ + Myristoyl-ACP <=> 1,2-ditetradecanoyl-sn-glycerol 3-phosphate + ACP  (cytosol)

57. glycerol-3-phosphate acyltransferase (C14:0) (rxn08547_c), EC 2.3.1.15
   Glycerol-3-phosphate + Myristoyl-ACP <=> ACP + 1-tetradecanoyl-sn-glycerol 3-phosphate  (cytosol)

58. acyl carrier protein synthase, mitochondrial (rxn09532_c)
   H2O + CoA => Adenosine 3-5-bisphosphate + 2 H+ + Phosphopantetheine  (cytosol)

59. 3'(2'),5'-BISPHOSPHATE-NUCLEOTIDASE-RXN (rxn32810_c), EC 3.1.3.7
   H2O + Adenosine 3-5-bisphosphate => Phosphate + AMP  (cytosol)
   Genes: kst:KSMBR1_2007 or dal:Dalk_2742 or pdo:PSDT_0377

60. DNA replication (dna_rxn)
   dATP + 0.5 dCTP + TTP + 0.5 dGTP + 4 ATP + H2O => DNA replication + 4 ADP + 4 Phosphate + PPi  (cytosol)

61. NAD kinase (dTTP) (rxn10060_c), EC 2.7.1.23
   NAD + TTP <=> NADP + H+ + dTDP  (cytosol)

62. Glycerol-3-Phosphate: Acyl-Coa Acyltransferase (16:0) (rxn10202_c), EC 2.3.1.15
   H+ + Glycerol-3-phosphate + Palmitoyl-CoA <=> 1-hexadecanoyl-sn-glycerol 3-phosphate + CoA  (cytosol)

63. Phosphatidylglycerol synthase (n-C14:0) (rxn09109_c), EC 2.7.8.5
   CDP-1,2-ditetradecanoylglycerol + Glycerol-3-phosphate <=> CMP + Phosphatidylglycerophosphate ditetradecanoyl  (cytosol)

64. Lipid composition (lipid_rxn)
   0.005 Phosphatidylglycerophosphate ditetradecanoyl + 0.005 Phosphatidylglycerol dioctadecanoyl + 0.005 Diglucosyl-1,2 dipalmitoylglycerol + 0.005 Diglucosyl-1,2 dimyristoylglycerol + 0.005 Monoglucosyl-1,2 dipalmitoylglycerol + 0.005 Monoglucosyl-1,2 dimyristoylglycerol + 0.005 Phosphatidylglycerophosphate dihexadecanoyl => Lipid  (cytosol)

65. Hydrogen selenide:NADP+ oxidoreductase (rxn06418_c), EC 1.8.1.2
   3 H2O + 3 NADPH + Selenide <=> 3 NADP + 10 H+ + Selenite  (cytosol)

66. palmitoyl-UDP-glucosyltransferase (monoglucosyl) (rxn10280_c)
   UDP-glucose + 1,2-Diacyl-sn-glycerol dihexadecanoyl <=> UDP + Monoglucosyl-1,2 dipalmitoylglycerol  (cytosol)

67. palmitoyl-UDP-glucosyltransferase (diglucosyl) (rxn10271_c)
   UDP-glucose + Monoglucosyl-1,2 dipalmitoylglycerol <=> UDP + Diglucosyl-1,2 dipalmitoylglycerol  (cytosol)

68. fatty-acid--CoA ligase (n-C24:0), peroxisomal (rxn09446_c)
   ATP + CoA + tetracosanoate => Lignoceroyl-CoA + PPi + AMP + H+  (cytosol)

69. fatty acid oxidation (tetradecansoyl-CoA), peroxisomal (rxn09463_c)
   Lignoceroyl-CoA + 3 H2O + 3 NAD + 3 O2 + 3 CoA <=> strcoa + 3 NADH + 3 Acetyl-CoA + 3 H2O2 + 3 H+  (cytosol)

70. Fatty acid oxidation (double bond on odd num. carbon), peroxisomal (rxn09467_c)
   Octadecenoyl-CoA + 8 H2O + 8 NAD + 7 O2 + 8 CoA <=> 8 NADH + 9 Acetyl-CoA + 7 H2O2 + 9 H+  (cytosol)

71. Fatty acid oxidation (double bond on odd num. carbon), peroxisomal (rxn09471_c)
   Tetradecenoyl-CoA + 6 H2O + 6 NAD + 5 O2 + 6 CoA <=> 6 NADH + 7 Acetyl-CoA + 5 H2O2 + 7 H+  (cytosol)

72. stearoyl-CoA desaturase (n-C18:0CoA -> n-C18:1CoA) (rxn09458_c)
   NADPH + O2 + 2 H+ + strcoa <=> 2 H2O + NADP + Octadecenoyl-CoA  (cytosol)

73. stearoyl-1-acylglycerol-3-phosphate O-acyltransferase (rxn10213_c), EC 2.3.1.51
   H+ + strcoa + 1-octadecanoyl-sn-glycerol 3-phosphate <=> CoA + 1,2-dioctadecanoyl-sn-glycerol 3-phosphate  (cytosol)

74. cardiolipin hydrolase (periplasm, n-C18:0) (rxn08224_c)
   cardiolipin tetraoctadecanoyl + H2O <=> 1,2-dioctadecanoyl-sn-glycerol 3-phosphate + Phosphatidylglycerol dioctadecanoyl  (cytosol)

75. cardiolipin synthase (periplasmic, n-C18:0) (rxn08231_c)
   2 Phosphatidylglycerol dioctadecanoyl <=> cardiolipin tetraoctadecanoyl + Glycerol  (cytosol)

76. 5',5'''-P-1,P-4-tetraphosphate phosphorylase (rxn12854_c)
   ADP + GTP + H+ <=> H2O + Phosphate + AppppA  (cytosol)

77. UTP:Sedoheptulose 7-phosphate 1-phosphotransferase (rxn01347_c), EC 2.7.1.11
   UTP + Sedoheptulose7-phosphate <=> UDP + H+ + Sedoheptulose 1,7-bisphosphate  (cytosol)

78. Protoporphyrinogen oxidase (rxn28460_c), EC 1.3.3.4
   3 O2 + 6 H+ + ProtoporphyrinogenIX <=> 6 H2O + Protoporphyrin  (cytosol)

79. protoporphyrinogen oxidase anaerobic (rxn13893_c)
   ProtoporphyrinogenIX <=> 6 H+ + Protoporphyrin  (cytosol)

80. (E)-Octaprenyl-Diphosphate:Isopentenyl-Diphosphate Octaprenyltranstransferase (rxn05028_c), EC 2.5.1.-, 2.5.1.84, 2.5.1.85
   Isopentenyldiphosphate + Farnesylfarnesylgeraniol => Solanesyl diphosphate + PPi + H+  (cytosol)

81. OPPSYN-RXN (rxn38904_c), EC 2.5.1.-
   Solanesyl diphosphate + Isopentenyldiphosphate => PPi + H+ + (2E,6E,10E,14E,18E,22E,26E,30E,34E)-3,7,11,15,19,23,27,31,35,39-decamethyltetraconta-2,6,10,14,18,22,26,30,34,38-decaen-1-yl diphosphate  (cytosol)

82. undecaprenyl-diphosphate synthase (rxn30322_c)
   (2E,6E,10E,14E,18E,22E,26E,30E,34E)-3,7,11,15,19,23,27,31,35,39-decamethyltetraconta-2,6,10,14,18,22,26,30,34,38-decaen-1-yl diphosphate + Isopentenyldiphosphate => PPi + H+ + Bactoprenyl diphosphate  (cytosol)

83. Decaprenyl diphosphate synthase (rxn39069_c)
   7 Isopentenyldiphosphate + Farnesyldiphosphate <=> 7 PPi + 7 H+ + (E,E,E,E,E,E,E,Z,Z) Decaprenyl diphosphate  (cytosol)

84. myristoyl-UDP-glucosyltransferase (monoglucosyl) (rxn10281_c)
   UDP-glucose + 1,2-Diacyl-sn-glycerol ditetradecanoyl <=> UDP + Monoglucosyl-1,2 dimyristoylglycerol  (cytosol)

85. myristoyl-UDP-glucosyltransferase (diglucosyl) (rxn10272_c)
   UDP-glucose + Monoglucosyl-1,2 dimyristoylglycerol <=> UDP + Diglucosyl-1,2 dimyristoylglycerol  (cytosol)

86. Teichoic acid biosynthesis (teichoicacid_rxn)
   N-Acetyl-beta-D-mannosaminyl-1,4-N-acetyl-D- glucosaminyldiphosphoundecaprenol + CDPglycerol => CMP + Teichoic acid  (cytosol)

87. UDP-N-acetylmuramate:L-alanyl-gamma-D-glutamyl-meso-diaminopimelate-D-alanine ligase (rxn09360_c)
   ATP + UDP-MurNAc + L-alanine-D-glutamate-meso-2,6-diaminoheptanedioate-D-alanine <=> ADP + Phosphate + H+ + UDP-N-acetylmuramoyl-L-alanyl-D-gamma-glutamyl-meso-2,6-diaminopimelate-D-alanine  (cytosol)

88. Cyanoglycoside glucohydrolase (rxn32425_c), EC 3.2.1.21
   Cyanoglycoside + H2O <=> Cyanohydrin + D-Glucose  (cytosol)
   Genes: now:GBF35_11770 or rgn:RGna_12095 or noa:BKM31_32915 or bde:BDP_2254 or bbrs:BS27_1898 or sij:SCIP_1053 or cej:GC089_06650 or bbrj:B7017_0124 or bsca:BBSC_0825 or pdo:PSDT_0013 or bang:BBAG_1200 or bsca:BBSC_0883 or bast:BAST_0015 or blf:BLIF_1964 or bgx:ESN35_00490 or bde:BDP_1676

89. UDPglucose:(S)-4-hydroxymandelonitrile beta-D-glucosyltransferase (rxn06822_c), EC 2.4.1.178, 2.4.1.63, 2.4.1.85
   UDP-glucose + Cyanohydrin <=> Cyanoglycoside + UDP  (cytosol)